AGORA2 Salmonella enterica subsp enterica serovar Enteritidis str 648901 39 2: Glyoxylate and dicarboxylate metabolism
Organism: Salmonella enterica subsp enterica serovar Enteritidis str 648901 39 2
14 reactions and 36 genes.

- 2-Hydroxy-3-oxoadipate + Carbon dioxide ⇌ 2-Oxoglutarate + glyoxylate + proton in the cytosol. 2-Hydroxy-3-oxoadipate glyoxylate-lyase (carboxylating), encoded by SEEE1616_RS35645.
- 2 glyoxylate + proton → 2-Hydroxy-3-oxopropanoate + Carbon dioxide in the cytosol. glyoxalate carboligase (EC 4.1.1.47), encoded by WP_001096865.1 or SEEE1616_RS31680.
- 3-hydroxypyruvate ⇌ 2-Hydroxy-3-oxopropanoate in the cytosol. hydroxypyruvate isomerase (EC 5.3.1.22), encoded by WP_000943591.1 or SEEE1616_RS31675 or SEEE1616_RS37385.
- 2-Hydroxy-3-oxopropanoate + proton + Nicotinamide adenine dinucleotide - reduced → D-glycerate + Nicotinamide adenine dinucleotide in the cytosol. tartronate semialdehyde reductase irreversible, encoded by (WP_000178106.1 or SEEE1616_RS35750 or SEEE1616_RS31670 or WP_000765815.1) or (SEEE1616_RS31670 or WP_000765815.1 or SEEE1616_RS35750 or WP_000178106.1).
- ATP + D-glycerate → D-Glycerate 2-phosphate + ADP + proton in the cytosol. Glycerate Kinase (EC 2.7.1.165, 2.7.1.31), encoded by SEEE1616_RS28610 or SEEE1616_RS27065.
- 2-Hydroxy-3-oxopropanoate + proton + Nicotinamide adenine dinucleotide phosphate - reduced ⇌ D-glycerate + Nicotinamide adenine dinucleotide phosphate in the cytosol. tartronate semialdehyde reductase, NADP (EC 1.1.1.60), encoded by (SEEE1616_RS35750 or WP_000178106.1 or WP_000765815.1 or SEEE1616_RS31670) or (SEEE1616_RS35750 or WP_000178106.1 or SEEE1616_RS31670 or WP_000765815.1).
- glyoxylate + Water + Nicotinamide adenine dinucleotide → 2 proton + Nicotinamide adenine dinucleotide - reduced + oxalate(2-) in the cytosol. Glyoxylate Oxidase, encoded by WP_000183988.1 or SEEE1616_RS36320 or WP_001286397.1 or WP_001097684.1.
- Coenzyme A + proton + L-malate ⇌ Acetyl-CoA + glyoxylate + Water in the cytosol. Glyoxylate synthase, reversible (EC 2.3.3.9), encoded by SEEE1616_RS46375.
- Formamide + Water → Formate + Ammonium in the cytosol. formamidase (EC 3.5.1.49), no gene assigned.
- Formate + Nicotinamide adenine dinucleotide → Carbon dioxide + Nicotinamide adenine dinucleotide - reduced in the cytosol. Formate Dehydrogenase (EC 1.2.1.2), encoded by SEEE1616_RS28150 or (SEEE1616_RS0123960 or SEEE1616_RS0123955) or SEEE1616_RS28155 or (SEEE1616_RS43740 or SEEE1616_RS43745) or SEEE1616_RS43755 or SEEE1616_RS43750 or SEEE1616_RS43735.
- proton + (S)-lactaldehyde + Nicotinamide adenine dinucleotide - reduced ⇌ (S)-propane-1,2-diol + Nicotinamide adenine dinucleotide in the cytosol. lacaldehyde reductase (S-propane-1,2-diol forming) (EC 1.1.1.77), encoded by (WP_000009264.1 or WP_000013564.1 or SEEE1616_RS37090) or (WP_000009264.1 or SEEE1616_RS37090 or WP_000013564.1).
- 2-phosphonatoglycolate(3-) + Water → glycolate + hydrogenphosphate in the cytosol. Phosphoglycolate Phosphatase (EC 3.1.3.18), encoded by WP_000359649.1 or SEEE1616_RS29725.
- L-tartrate → Water + Oxaloacetate in the cytosol. L(+)-tartrate dehydratase (EC 4.2.1.32), encoded by SEEE1616_RS38475 or (SEEE1616_RS48270 or SEEE1616_RS31420 or SEEE1616_RS38480).
- L-tartrate ⇌ meso-Tartrate in the cytosol. (R,R)-Tartrate epimerase, encoded by WP_000770933.1.

Genes: SEEE1616_RS35645, SEEE1616_RS28150, SEEE1616_RS0123960, SEEE1616_RS0123955, SEEE1616_RS28155, SEEE1616_RS43740, SEEE1616_RS43745, SEEE1616_RS43755, SEEE1616_RS43750, SEEE1616_RS43735, WP_001096865.1, SEEE1616_RS31680, WP_000183988.1, SEEE1616_RS36320, WP_001286397.1, WP_001097684.1, SEEE1616_RS46375, SEEE1616_RS28610, SEEE1616_RS27065, WP_000943591.1, SEEE1616_RS31675, SEEE1616_RS37385, WP_000009264.1, WP_000013564.1, SEEE1616_RS37090, WP_000359649.1, SEEE1616_RS29725, SEEE1616_RS38475, SEEE1616_RS48270, SEEE1616_RS31420, SEEE1616_RS38480, WP_000770933.1, WP_000178106.1, SEEE1616_RS35750, SEEE1616_RS31670, WP_000765815.1